# beta-Lactam resistance - Ralstonia pickettii 12D
KEGG pathway rpf01501
Organism: Ralstonia pickettii 12D (Prokaryotes > Bacteria > Betaproteobacteria > Ralstonia)
The steps and any description are KEGG's general ones. This genome's genes are matched to them by orthology.
Class: Human Diseases > Drug resistance: antimicrobial

Interactions and regulation (reference wiring, genes placed by orthology):
  Key: -> activation, -| inhibition, => induced expression, =| repressed expression, --- binding, -+- dissociation, ..> indirect effect, -/- lost interaction, ... state change.
  Rpic12D_3930 [blaOXA-22]/Rpic12D_4075 [blaOXA-60] -| beta-Lactam antibiotics
  beta-Lactam antibiotics -| Rpic12D_2907 [mrcA]; Rpic12D_3364 [mrdA]; Rpic12D_2730 [ftsI]; the complex of Rpic12D_3423 [acrB] group (Rpic12D_3423 [acrB], Rpic12D_3471 [acrB], Rpic12D_3819 [acrB], Rpic12D_0911 [mexY]) + Rpic12D_3422 [acrA] group (Rpic12D_3422 [acrA], Rpic12D_3472 [acrA], Rpic12D_3820 [acrA], Rpic12D_0910 [mexX]) + Rpic12D_0604 [tolC] group (Rpic12D_0604 [tolC], Rpic12D_1215 [oprM], Rpic12D_3424 [oprM], Rpic12D_4293 [oprM])
  beta-Lactam antibiotics -> Rpic12D_0044 [ampG] (indirect effect)
  Rpic12D_0044 [ampG] -> Rpic12D_0998 [nagZ] (indirect effect)

Genes:
  Rpic12D_0044: major facilitator superfamily MFS_1 [K08218]
  Rpic12D_0998: Beta-N-acetylhexosaminidase [K01207; EC 3.2.1.52]
  Rpic12D_0910: efflux transporter, RND family, MFP subunit [K18094]
  Rpic12D_0911: transporter, hydrophobe/amphiphile efflux-1 (HAE1) family [K18095]
  Rpic12D_3422: efflux transporter, RND family, MFP subunit [K03585]
  Rpic12D_3472: efflux transporter, RND family, MFP subunit [K03585]
  Rpic12D_3820: efflux transporter, RND family, MFP subunit [K03585]
  Rpic12D_3423: transporter, hydrophobe/amphiphile efflux-1 (HAE1) family [K18138]
  Rpic12D_3471: acriflavin resistance protein [K18138]
  Rpic12D_3819: acriflavin resistance protein [K18138]
  Rpic12D_1215: RND efflux system, outer membrane lipoprotein, NodT family [K18139]
  Rpic12D_3424: RND efflux system, outer membrane lipoprotein, NodT family [K18139]
  Rpic12D_4293: RND efflux system, outer membrane lipoprotein, NodT family [K18139]
  Rpic12D_0604: type I secretion outer membrane protein, TolC family [K12340]
  Rpic12D_2907: penicillin-binding protein, 1A family [K05366; EC 2.4.99.28, 3.4.16.4]
  Rpic12D_3364: penicillin-binding protein 2 [K05515; EC 3.4.16.4]
  Rpic12D_2730: Peptidoglycan glycosyltransferase [K03587; EC 3.4.16.4]
  Rpic12D_3930: Beta-lactamase [K21276; EC 3.5.2.6]
  Rpic12D_4075: Beta-lactamase [K21277; EC 3.5.2.6]

Modules complete in this genome:
  Carbapenem resistance (M00851)
